KBase model GCF_000974425.1: Galactose metabolism
Organism: Spirosoma radiotolerans
10 reactions and 12 genes.
The model file names no subsystems; reactions are grouped by the subsystem or pathway that their identifiers have in BiGG, VMH, KEGG or MetaCyc, so a group may be only a fragment of its pathway.

- ATP + D-Tagatose 6-phosphate <-> ADP + H+ + D-Tagatose 1,6-biphosphate in the cytosol. ATP:D-tagatose-6-phosphate 1-phosphotransferase (EC 2.7.1.11, 2.7.1.144, 2.7.1.56), encoded by SD10_RS02465. KEGG R03236.
- UDP-glucose <-> UDP-galactose in the cytosol. UDPglucose 4-epimerase (EC 5.1.3.2), encoded by SD10_RS11715 and SD10_RS16140 and SD10_RS20535 and SD10_RS21290 and SD10_RS05100 and SD10_RS25065. KEGG R00291.
- UDP-galactose <-> UDP-D-galacto-1,4-furanose in the cytosol. UDP-D-galactopyranose furanomutase (EC 5.4.99.9), encoded by SD10_RS07700. KEGG R00505.
- ATP + 2-Dehydro-3-deoxy-D-galactonate <-> ADP + H+ + 2-Dehydro-3-deoxy-D-galactonate 6-phosphate in the cytosol. ATP:2-dehydro-3-deoxy-galactonokinase (EC 2.7.1.178, 2.7.1.58), encoded by SD10_RS04310. KEGG R03387.
- H2O + Stachyose -> Galactose + Melitose in the cytosol. a-galactosidase (stachyose) (EC 3.2.1.22), encoded by SD10_RS12940. KEGG R06152.
- H2O + Melibiose <-> D-Glucose + Galactose in the cytosol. melibiose galactohydrolase (EC 3.2.1.22), encoded by SD10_RS12940. KEGG R06091.
- ATP + Galactose <-> ADP + H+ + D-Galactose 1-phosphate in the cytosol. ATP:D-galactose 1-phosphotransferase (EC 2.7.1.6), encoded by SD10_RS17060. KEGG R01092.
- H2O + Melitose -> Sucrose + Galactose in the cytosol. Raffinose galactohydrolase (EC 3.2.1.22), encoded by SD10_RS12940. KEGG R06070.
- H2O + Melitose -> D-Fructose + Melibiose in the cytosol. Raffinose fructohydrolase (EC 3.2.1.26), encoded by SD10_RS17135. KEGG R06100.
- H2O + Manninotriose -> Galactose + Melibiose in the cytosol. rxn03838 (EC 3.2.1.22), encoded by SD10_RS12940. KEGG R06096.

Genes: SD10_RS02465, SD10_RS11715, SD10_RS16140, SD10_RS20535, SD10_RS21290, SD10_RS05100, SD10_RS25065, SD10_RS04310, SD10_RS07700, SD10_RS12940, SD10_RS17135, SD10_RS17060